AGORA2 Streptococcus agalactiae MRI Z1 204: Reactions with no subsystem
Organism: Streptococcus agalactiae MRI Z1 204
14 reactions and 18 genes.

1. ATP synthase (four protons for one ATP), EC 3.6.3.14
   ADP [cytosol] + 4 H+ [extracellular space] + phosphate [cytosol] -> ATP [cytosol] + H2O [cytosol] + 3 H+ [cytosol]
   Genes: (SAG0117_RS0104520 or QOR44_RS04140 [WP_000068053.1]) and SAG0117_RS0104540 and SAG0117_RS0104535 and unknown gene and SAG0117_RS0104525 and unknown genes and SAG0117_RS0104530
   MetaNetX MNXR81785

2. cytochrome oxidase bd (ubiquinol-8: 2 protons), EC 1.10.3.14
   2 H+ [cytosol] + 0.5 O2 [cytosol] + Ubiquinol-8 [cytosol] -> H2O [cytosol] + 2 H+ [extracellular space] + Ubiquinone-8 [cytosol]
   Genes: 1154841.3.2004.peg or 1154841.3.2005.peg
   MetaNetX MNXR55178

3. flavin reductase (NAD), EC 1.5.1.36, 1.5.1.41
   H+ + NADH + Riboflavin -> NAD+ + Reduced riboflavin  (cytosol)
   Genes: SAG0117_RS0106190
   MetaNetX MNXR82867

4. ferredoxin oxidoreductase, EC 1.18.1.2
   Reduced ferredoxin + NADP+ <-> Oxidized ferredoxin + H+ + NADPH  (cytosol)
   Genes: WP_001044158.1
   MetaNetX MNXR2293

5. hydrogenase (ubiquinone-8: 2 protons), EC 1.12.99.6
   Hydrogen [cytosol] + 2 H+ [cytosol] + Ubiquinone-8 [cytosol] -> 2 H+ [extracellular space] + Ubiquinol-8 [cytosol]
   Genes: unknown genes and (WP_000151500.1 or SAG0117_RS0110205) and unknown genes
   MetaNetX MNXR69266

6. NADH dehydrogenase (ubiquinone-8 ), EC 1.6.5.3
   H+ + NADH + Ubiquinone-8 -> NAD+ + Ubiquinol-8  (cytosol)
   Genes: QOR44_RS02615 [WP_000367664.1] or SAG0117_RS0110210 or WP_000659000.1 or SAG0117_RS0105060
   MetaNetX MNXR83430

7. NADH dehydrogenase (ubiquinone-8 & 3.5 protons), EC 1.6.5.3
   4.5 H+ [cytosol] + NADH [cytosol] + Ubiquinone-8 [cytosol] -> 3.5 H+ [extracellular space] + NAD+ [cytosol] + Ubiquinol-8 [cytosol]
   Genes: nox [WP_000036813.1]
   MetaNetX MNXR83431

8. NADH dehydrogenase (demethylmenaquinone-8 & 2.8 protons), EC 1.6.5.3
   2-Demethylmenaquinone 8 [cytosol] + 3.8 H+ [cytosol] + NADH [cytosol] -> 2-Demethylmenaquinol 8 [cytosol] + 2.8 H+ [extracellular space] + NAD+ [cytosol]
   Genes: nox [WP_000036813.1]
   MetaNetX MNXR69517

9. NADH dehydrogenase (demethylmenaquinone-8 & 0 protons), EC 1.6.5.3
   2-Demethylmenaquinone 8 + H+ + NADH -> 2-Demethylmenaquinol 8 + NAD+  (cytosol)
   Genes: SAG0117_RS0110210 or QOR44_RS02615 [WP_000367664.1] or SAG0117_RS0105060 or WP_000659000.1
   MetaNetX MNXR26765

10. sn-glycerol 3-phosphate:quinone oxidoreductase
   Glycerol 3-phosphate + Chinone <-> Dihydroxyacetone phosphate + Hydroquinone  (cytosol)
   Genes: WP_000166109.1

11. cytochrome oxidase bd (menaquinol-8: 2 protons), EC 1.10.3.12
   2 H+ [cytosol] + Menaquinol 8 [cytosol] + 0.5 O2 [cytosol] -> H2O [cytosol] + 2 H+ [extracellular space] + Menaquinone 8 [cytosol]
   Genes: 1154841.3.2004.peg or 1154841.3.2005.peg
   MetaNetX MNXR68616

12. NADH dehydrogenase (menaquinone-8 & 0 protons), EC 1.6.5.3
   H+ + Menaquinone 8 + NADH -> Menaquinol 8 + NAD+  (cytosol)
   Genes: SAG0117_RS0110210 or QOR44_RS02615 [WP_000367664.1] or SAG0117_RS0105060 or WP_000659000.1
   MetaNetX MNXR83428

13. NADH dehydrogenase (menaquinone-8 & 2 protons), EC 1.6.5.3
   3 H+ [cytosol] + Menaquinone 8 [cytosol] + NADH [cytosol] -> 2 H+ [extracellular space] + Menaquinol 8 [cytosol] + NAD+ [cytosol]
   Genes: nox [WP_000036813.1]
   MetaNetX MNXR69516

14. bio1
   0.0079397 10-Formyltetrahydrofolate + 0.0079397 2-Demethylmenaquinone 8 + 0.0079397 5-Methyltetrahydrofolate + 0.0079397 acyl carrier protein + 0.0018061 Peptidoglycan polymer (n subunits) + 0.0079397 Adenosylcobalamin + 0.0018061 Anteisoheptadecanoyllipoteichoic acid (n=24), linked, unsubstituted + 0.0018061 Anteisoheptadecanoyllipoteichoic acid (n=24), linked, N-acetyl-D-glucosamine + 0.0018061 Anteisoheptadecanoyllipoteichoic acid (n=24), linked, D-alanine substituted + 0.0018061 Anteisoheptadecanoyllipoteichoic acid (n=24), linked, glucose substituted + 0.26756 L-alanine + 0.0079397 S-Adenosyl-L-methionine + 0.1934 L-arginine + 0.14833 L-asparagine + 0.14833 L-aspartate + 41.2914 ATP + 0.0079397 calcium(2+) + 0.0079397 Chloride + 0.0085871 cardiolipin (tetraoctadecanoyl, n-C18:0) + 0.0085871 cardiolipin (14-methyl-hexadecanoyl, anteiso-C17) + 0.0085871 cardiolipin (15-methyl-hexadecanoyl, iso-C17) + 0.0079397 CoA + 0.0079397 Co2+ + 0.026124 CTP + 0.0079397 Cu2+ + 0.056954 L-cysteine + 0.017417 dATP + 0.0094609 dCTP + 0.0094609 dGTP + DNA replication + 0.017417 dTTP + 0.0079397 FAD + 0.0079397 Fe2+ + 0.0079397 Fe3+ + 0.261 L-glutamine + 0.261 L-glutamate + 0.40933 Glycine + 0.0018061 glycerol teichoic acid (n=45), linked, unsubstituted + 0.0018061 glycerol teichoic acid (n=45), linked, D-ala substituted + 0.0018061 glycerol teichoic acid (n=45), linked, glucose substituted + 0.0079397 Reduced glutathione + 0.042403 GTP + 41.257 H+ + 0.081948 L-histidine + 0.0018061 Isoheptadecanoyllipoteichoic acid (n=24), linked, unsubstituted + 0.0018061 Isoheptadecanoyllipoteichoic acid (n=24), linked, N-acetyl-D-glucosamine + 0.0018061 Isoheptadecanoyllipoteichoic acid (n=24), linked, D-alanine substituted + 0.0018061 Isoheptadecanoyllipoteichoic acid (n=24), linked, glucose substituted + 0.27043 L-isoleucine + 0.0079397 potassium + 0.34746 L-leucine + 0.3237 L-lysine + 0.1135 L-methionine + 0.0079397 magnesium + 0.0079397 Mn2+ + 0.0079397 Menaquinone 8 + 0.0079397 NAD+ + 0.0079397 NADP+ + 0.0085871 phosphatidylethanolamine (dioctadecanoyl, n-C18:0) + 0.0085871 Phosphatidylethanolamine (14-methyl-hexadecanoyl, anteiso-C17) + 0.0085871 Phosphatidylethanolamine (15-methyl-hexadecanoyl, iso-C17) + 0.0085871 Phosphatidylglycerol (dioctadecanoyl, n-C18:0) + 0.0085871 Phosphatidylglycerol (14-methyl-hexadecanoyl, anteiso-C17) + 0.0085871 Phosphatidylglycerol (15-methyl-hexadecanoyl, iso-C17) + 0.17619 L-phenylalanine + 0.0079397 Protoheme + 0.16103 L-proline + Protein biosynthesis + 0.0079397 Putrescine + 0.0079397 Pyridoxal 5-phosphate + 0.0079397 Ubiquinone-8 + 0.0079397 Riboflavin + RNA transcription + 0.21675 L-serine + 0.0079397 Siroheme + 0.0079397 sulfate + 0.0079397 Spermidine + 0.0018061 Stearoyllipoteichoic acid (n=24), linked, unsubstituted + 0.0018061 Stearoyllipoteichoic acid (n=24), linked, N-acetyl-D-glucosamine + 0.0018061 Stearoyllipoteichoic acid (n=24), linked, D-alanine substituted + 0.0018061 Stearoyllipoteichoic acid (n=24), linked, glucose substituted + 0.0018061 minor teichoic acid (acetylgalactosamine glucose phosphate, n=30) + 0.0079397 5,6,7,8-Tetrahydrofolate + 0.0079397 Thiamine diphosphate + 0.18684 L-threonine + 0.054496 L-tryptophan + 0.11104 L-tyrosine + 0.0018061 Undecaprenyl diphosphate + 0.028225 UTP + 0.30772 L-valine + 0.0079397 Zinc -> 0.0072242 Peptidoglycan polymer (n-1 subunits) + 41.257 ADP + 0.0079397 apoprotein + Produced biomass + 0.0079397 Cobinamide + 0.0079397 5,6-Dimethylbenzimidazole + 45.354 H2O + 41.2491 phosphate + 0.1849 Diphosphate  (cytosol)

Genes: SAG0117_RS0104520, QOR44_RS04140, SAG0117_RS0104540, SAG0117_RS0104535, SAG0117_RS0104525, SAG0117_RS0104530, 1154841.3.2004.peg, 1154841.3.2005.peg, SAG0117_RS0106190, WP_001044158.1, WP_000151500.1, SAG0117_RS0110205, SAG0117_RS0110210, QOR44_RS02615, SAG0117_RS0105060, WP_000659000.1, nox, WP_000166109.1